Lactobacillus kunkeei strain LAni (Tjmoutinho/Lactobacillus): Porphyrin and chlorophyll metabolism
Organism: Apilactobacillus kunkeei
25 reactions and 4 genes.
The model file names no subsystems; reactions are grouped by the subsystem or pathway that their identifiers have in BiGG, VMH, KEGG or MetaCyc, so a group may be only a fragment of its pathway.

- 2 H+ + Cobalt-precorrin 8 <-> Cobyrinate in the cytosol. precorrin-8X methylmutase (EC 5.4.1.2, 5.4.99.60), encoded by 148814_._11_._peg_._1112.
- 2 H2O + 2 ATP + 2 L-Glutamine + Cobyrinate <-> 2 ADP + 2 Phosphate + 2 L-Glutamate + 2 H+ + Cob(II)yrinate diamide in the cytosol. cobyrinate:L-glutamine amido-ligase (ADP-forming) (EC 6.3.5.11), encoded by 148814_._11_._peg_._551.
- ATP + L-Glutamate + tRNA-Glu -> PPi + AMP + H+ + L-Glutamyl-tRNA-Glu in the cytosol. L-Glutamate:tRNA(Glu) ligase (AMP-forming) (EC 6.1.1.17, 6.1.1.24), encoded by 148814_._11_._peg_._319.
- 4 ADP + 4 Phosphate + 4 L-Glutamate + 4 H+ + Adenosylcobyric acid -> 4 H2O + 4 ATP + 4 L-Glutamine + Adenosyl cobyrinate diamide in the cytosol. adenosylcobyric acid synthase (glutamine-hydrolysing) (EC 6.3.5.10), no gene assigned.
- Triphosphate + Adenosyl cobyrinate diamide -> ATP + H+ + Cob(I)yrinate diamide in the cytosol. ATP:cob(I)yrinic acid-a,c-diamide Cobeta-adenosyltransferase (EC 2.5.1.17), no gene assigned.
- 1-Aminopropan-2-ol + Adenosylcobyric acid <-> H2O + Adenosyl cobinamide in the cytosol. adenosylcobinamide amidohydrolase (EC 3.5.1.90), encoded by 148814_._11_._peg_._1305.
- ATP + Adenosyl cobinamide -> ADP + H+ + Adenosyl cobinamide phosphate in the cytosol. Adenosyl cobinamide kinase (EC 2.7.1.156), no gene assigned.
- GTP + Adenosyl cobinamide phosphate -> PPi + H+ + Adenosylcobinamide-GDP in the cytosol. Adenosyl cobinamide phosphate guanyltransferase (EC 2.7.7.62), no gene assigned.
- alpha-Ribazole + Adenosylcobinamide-GDP -> H+ + GMP + Calomide in the cytosol. Adenosylcobalamin 5'-phosphate synthase (EC 2.7.8.26), no gene assigned.
- 3 H+ + Precorrin 8 <-> Hydrogenobyrinate in the cytosol. Precorrin 8X 11,12-methylmutase (EC 5.4.1.2, 5.4.99.61), encoded by 148814_._11_._peg_._1112.
- Heme + 2 H+ -> Protoporphyrin + Fe2+ in the cytosol. protoheme ferro-lyase (protoporphyrin-forming) (EC 4.99.1.1), no gene assigned.
- 6 H2O + 2 Protoporphyrin -> 3 O2 + 2 ProtoporphyrinogenIX in the cytosol. Protoporphyrinogen-IX:oxygen oxidoreductase (EC 1.3.3.4), no gene assigned.
- 2 H2O + 2 CO2 + ProtoporphyrinogenIX -> O2 + 2 H+ + CoproporphyrinogenIII in the cytosol. Coproporphyrinogen:oxygen oxidoreductase(decarboxylating) (EC 1.3.3.3), no gene assigned.
- 4 CO2 + CoproporphyrinogenIII -> 4 H+ + UroporphyrinogenIII in the cytosol. Uroporphyrinogen-III carboxy-lyase (EC 4.1.1.37), no gene assigned.
- 2 S-Adenosyl-L-methionine + UroporphyrinogenIII -> 2 S-Adenosyl-homocysteine + H+ + Precorrin 2 in the cytosol. S-Adenosyl-L-methionine:uroporphyrin-III C-methyltransferase (EC 2.1.1.107), no gene assigned.
- S-Adenosyl-homocysteine + Cobalt-precorrin 4 -> S-Adenosyl-L-methionine + Cobalt-precorrin 3 in the cytosol. precorrin-3B C17-methyltransferase (EC 2.1.1.131), no gene assigned.
- S-Adenosyl-homocysteine + H+ + Cobalt-precorrin 5 -> S-Adenosyl-L-methionine + Cobalt-precorrin 4 in the cytosol. cobalt-precorrin-4 methyltransferase (EC 2.1.1.133), no gene assigned.
- NAD + Precorrin 2 -> NADH + 2 H+ + Sirohydrochlorin in the cytosol. S-Adenosyl-L-methionine:uroporphyrin-III C-methyltransferase (EC 1.3.1.76), no gene assigned.
- Sirohydrochlorin + Fe2+ -> 2 H+ + Siroheme in the cytosol. S-Adenosyl-L-methionine:uroporphyrin-III C-methyltransferase (EC 4.99.1.4), no gene assigned.
- ATP + H+ + Cobinamide -> Triphosphate + Adenosyl cobinamide in the cytosol. ATP:cobinamide Cobeta-adenosyltransferase (EC 2.5.1.17), no gene assigned.
- Nicotinate ribonucleotide + Dimethylbenzimidazole -> H+ + Niacin + alpha-Ribazole 5'-phosphate in the cytosol. Nicotinate-nucleotide:dimethylbenzimidazole phospho-D-ribosyltransferase (EC 2.4.2.21), no gene assigned.
- H2O + alpha-Ribazole 5'-phosphate -> Phosphate + alpha-Ribazole in the cytosol. alpha-ribazole 5-phosphate phosphatase (EC 3.1.3.73), no gene assigned.
- 2 H2O + 4 fe3 -> O2 + 4 H+ + 4 Fe2+ in the cytosol. Fe(II):oxygen oxidoreductase (EC 1.16.3.1), no gene assigned.
- 2 H+ + Cobalt-precorrin 2 -> Co2+ + Sirohydrochlorin in the cytosol. sirohydrochlorin cobalt-lyase (EC 4.99.1.3), no gene assigned.
- NADP + Cobalt-precorrin 6B -> NADPH + H+ + Cobalt-precorrin 6 in the cytosol. precorrin-6A reductase (EC 1.3.1.54), no gene assigned.

Genes: 148814_._11_._peg_._319, 148814_._11_._peg_._1112, 148814_._11_._peg_._1305, 148814_._11_._peg_._551